RNA degradation - Haemophilus influenzae PittEE (nontypeable)
KEGG pathway hip03018
Organism: Haemophilus influenzae PittEE (nontypeable) (Prokaryotes > Bacteria > other Gammaproteobacteria > Haemophilus)
Derived from the reference map by orthology, which does not show that the pathway is active here.
Class: Genetic Information Processing > Folding, sorting and degradation

The correct processing, quality control and turnover of cellular RNA molecules are critical to many aspects in the expression of genetic information. In eukaryotes, two major pathways of mRNA decay exist and both pathways are initiated by poly(A) shortening of the mRNA. In the 5' to 3' pathway, this is followed by decapping which then permits the 5' to 3' exonucleolytic degradation of transcripts. In the 3' to 5' pathway, the exosome, a large multisubunit complex, plays a key role. The exosome exists in archaeal cells, too. In bacteria, endoribonuclease E, a key enzyme involved in RNA decay and processing, organizes a protein complex called degradosome. RNase E or R interacts with the phosphate-dependent exoribonuclease polynucleotide phosphorylase, DEAD-box helicases, and additional factors in the RNA-degrading complex.

[Genes]
* CGSHiEE_07505: dinucleoside polyphosphate hydrolase [K08311; EC 3.6.1.-]
* CGSHiEE_00930: hydroxyethylthiazole kinase [K08300; EC 3.1.26.12]
* CGSHiEE_07565: ATP-dependent RNA helicase [K03732; EC 5.6.2.7]
* CGSHiEE_07310: phosphopyruvate hydratase [K01689; EC 4.2.1.11]
* CGSHiEE_01930: polyribonucleotide nucleotidyltransferase [K00962; EC 2.7.7.8]
* CGSHiEE_07735: hypothetical protein [K12573; EC 3.1.13.1]
* secF (CGSHiEE_01920): preprotein translocase subunit SecF [K05592; EC 5.6.2.7]
* CGSHiEE_08475: prolyl-tRNA synthetase [K03654; EC 5.6.2.4]
* rho (CGSHiEE_01580): transcription termination factor Rho [K03628]
* CGSHiEE_07055: 6-phosphofructokinase [K00850; EC 2.7.1.11]
* CGSHiEE_03925: chaperone protein DnaK [K04043]
* groEL (CGSHiEE_00275): chaperonin GroEL [K04077; EC 5.6.1.7]
* CGSHiEE_00940: RNA-binding protein Hfq [K03666]
* CGSHiEE_02980: probable poly polymerase [K00970; EC 2.7.7.19]
